1952106.0 (lanl/friendlyNets): genome-scale metabolic model of Lachnospiraceae bacterium UBA5899
File 1952106.0.xml in the GitHub repository lanl/friendlyNets.

The model has 989 reactions, 1000 metabolites and 655 genes. Metabolites by compartment: cytosol 919, extracellular space 81.
The model file names no subsystems; reactions are grouped by the subsystem or pathway that their identifiers have in BiGG, VMH, KEGG or MetaCyc, so a group may be only a fragment of its pathway.

Subsystems (reactions, genes):
- Reactions with no subsystem: 235, 201
- Transport: 89, 96
- Exchange and demand reactions: 84, 0
- Purine metabolism: 53, 33
- Pyrimidine metabolism: 52, 31
- Fatty acid biosynthesis: 24, 21
- Phenylalanine, tyrosine and tryptophan biosynthesis: 18, 18
- Pentose and glucuronate interconversions: 16, 16
- Glycine, serine and threonine metabolism: 16, 17
- Porphyrin and chlorophyll metabolism: 16, 7
- Cysteine and methionine metabolism: 14, 12
- Glycolysis / Gluconeogenesis: 14, 21
- Galactose metabolism: 14, 20
- Arginine and proline metabolism: 13, 19
- Alanine, aspartate and glutamate metabolism: 13, 20
- Lysine biosynthesis: 13, 7
- Pentose phosphate pathway: 13, 18
- Amino sugar and nucleotide sugar metabolism: 12, 13
- Nicotinate and nicotinamide metabolism: 12, 9
- Terpenoid backbone biosynthesis: 12, 8
- Fructose and mannose metabolism: 11, 13
- Ubiquinone and other terpenoid-quinone biosynthesis: 11, 4
- Starch and sucrose metabolism: 10, 13
- Histidine metabolism: 10, 10
- One carbon pool by folate: 10, 8
- Valine, leucine and isoleucine biosynthesis: 10, 11
- biotin biosynthesis I: 10, 9
- Thiamine metabolism: 9, 7
- Pantothenate and CoA biosynthesis: 8, 6
- Folate biosynthesis: 8, 4
- Peptidoglycan biosynthesis: 7, 6
- Citrate cycle (TCA cycle): 6, 6
- Lipopolysaccharide biosynthesis: 6, 8
- Fatty acid elongation: 6, 1
- Biotin metabolism: 6, 1
- Vitamin B6 metabolism: 6, 6
- Streptomycin biosynthesis: 5, 6
- Methane metabolism: 5, 6
- Nitrogen metabolism: 5, 3
- Valine, leucine and isoleucine degradation: 5, 3
- Glycerophospholipid metabolism: 5, 4
- Propanoate metabolism: 5, 10
- Pyruvate metabolism: 5, 8
- Glutathione metabolism: 4, 3
- Phenylalanine metabolism: 3, 7
- Carbon fixation in photosynthetic organisms: 3, 7
- Glyoxylate and dicarboxylate metabolism: 3, 6
- superpathway of chorismate metabolism: 3, 1
- D-Glutamine and D-glutamate metabolism: 3, 3
- Sulfur metabolism: 3, 1
- ubiquinol-8 biosynthesis (eukaryotic): 3, 0
- glycine biosynthesis II: 3, 0
- Taurine and hypotaurine metabolism: 2, 2
- Riboflavin metabolism: 2, 1
- Aminobenzoate degradation: 2, 2
- adenosylcobalamin biosynthesis II (aerobic): 2, 1
- D-Alanine metabolism: 2, 3
- aerobic respiration I (cytochrome c): 2, 2
- Glycerolipid metabolism: 2, 3
- long-chain fatty acid activation: 2, 4
- Tryptophan metabolism: 2, 1
- enterobacterial common antigen biosynthesis: 2, 1
- L-methionine biosynthesis I: 2, 0
- 2-aminoethylphosphonate degradation III: 2, 0
- S-adenosyl-L-methionine cycle I: 1, 1
- superpathway of (Kdo)2-lipid A biosynthesis: 1, 1
- (aminomethyl)phosphonate degradation: 1, 1
- 2-deoxy-D-glucose 6-phosphate degradation: 1, 1
- Fatty Acid Degradation: 1, 1
- Cyanoamino acid metabolism: 1, 1
- L-lysine biosynthesis I: 1, 1
- Phosphonate and phosphinate metabolism: 1, 1
- superoxide radicals degradation: 1, 1
- rubber biosynthesis: 1, 1
- glycerol degradation V: 1, 2
- ATP biosynthesis: 1, 9
- Butanoate metabolism: 1, 4
- superpathway of methylglyoxal degradation: 1, 1
- ophiobolin F biosynthesis: 1, 1
- Benzoate degradation: 1, 1
- Carbon fixation pathways in prokaryotes: 1, 1
- Styrene degradation: 1, 1
- 9-decynoate biosynthesis: 1, 3
- sedoheptulose bisphosphate bypass: 1, 3
- Xylene degradation: 1, 1
- thiamine diphosphate biosynthesis I (E. coli): 1, 1
- reductive acetyl coenzyme A pathway I (homoacetogenic bacteria): 1, 1
- methylerythritol phosphate pathway I: 1, 1
- UDP-N-acetyl-beta-L-fucosamine biosynthesis: 1, 1
- glycogen degradation I: 1, 1
- Lysine degradation: 1, 0
- L-lysine degradation VII: 1, 0
- poly(ribitol phosphate) wall teichoic acid biosynthesis I (B. subtilis): 1, 0
- trehalose biosynthesis I: 1, 0
- pyridoxal 5'-phosphate biosynthesis II: 1, 0
- Tyrosine metabolism: 1, 0
- mixed acid fermentation: 1, 0
- assimilatory sulfate reduction II: 1, 0
- L-cysteine degradation II: 1, 0

Biomass reaction biomass: 0.00719528 Mn2+ + 0.0251172 Phosphatidylglycerol dioctadecanoyl + 0.00719528 Sulfate + 0.00309563 Stearoyllipoteichoic acid (n=24), linked, glucose substituted + 0.00719528 Heme + 0.0251172 Stearoylcardiolipin (B. subtilis) + 0.00309563 Stearoyllipoteichoic acid (n=24), linked, N-acetyl-D-glucosamine + 0.00309563 tcam + 0.00309563 Stearoyllipoteichoic acid (n=24), linked, D-alanine substituted + 0.00719528 Cl- + 0.00719528 Co2+ + 0.0116907 dGTP + 0.00719528 S-Adenosyl-L-methionine + 0.409331 Glycine + 0.176189 L-Phenylalanine + RNA transcription + Protein biosynthesis + 0.00719528 Siroheme + 0.161028 L-Proline + 0.00719528 Calomide + 0.00719528 Tetrahydrofolate + 0.00719528 FAD + 0.0544956 L-Tryptophan + 0.0151845 TTP + 0.0424026 GTP + 0.00309563 glycerol teichoic acid (n=45), linked, unsubstituted + 0.11104 L-Tyrosine + 0.186842 L-Threonine + 0.00309563 Stearoyllipoteichoic acid (n=24), linked, unsubstituted + 0.267561 L-Alanine + 0.0261242 CTP + 0.261005 L-Glutamine + 0.0251172 phosphatidylethanolamine dioctadecanoyl + 41.2914 ATP + 0.00719528 NADP + 0.056954 L-Cysteine + 0.00719528 Fe2+ + 0.00719528 BIOT + 0.193398 L-Arginine + 0.00719528 Putrescine + 0.34746 L-Leucine + 0.00719528 UDP-N-acetylglucosamine + 0.00719528 CoA + 0.00719528 ACP + 0.00719528 Spermidine + 0.148326 L-Aspartate + 0.00719528 TPP + 0.00309563 glycerol teichoic acid (n=45), linked, D-ala substituted + 0.00719528 Mg + 0.00309563 Bactoprenyl diphosphate + 0.00719528 NAD + DNA replication + 0.261005 L-Glutamate + 0.00309563 Peptidoglycan polymer (n subunits) + 0.0151845 dATP + 0.00719528 FMN + 0.00719528 Ca2+ + 0.00719528 K+ + 0.216753 L-Serine + 0.00719528 GSH + 0.00719528 Zn2+ + 0.00719528 Menaquinone 8 + 0.307716 L-Valine + 0.148326 L-Asparagine + 41.257 H+ + 0.0819482 L-Histidine + 0.113498 L-Methionine + 0.0116907 dCTP + 0.00719528 Riboflavin + 0.270429 L-Isoleucine + 0.0282247 UTP + 0.00719528 5-Methyltetrahydrofolate + 0.00719528 fe3 + 0.323695 L-Lysine + 0.00719528 10-Formyltetrahydrofolate + 0.00309563 glycerol teichoic acid (n=45), linked, glucose substituted + 0.00719528 Ubiquinone-8 + 0.00719528 Cu2+ + 0.00719528 Pyridoxal phosphate + 0.00719528 2-Demethylmenaquinone 8 => 0.00719528 Cobinamide + 0.00719528 apo-ACP + 0.00719528 Dimethylbenzimidazole + Biomass + 41.2498 Phosphate + 41.257 ADP + 0.0123825 Peptidoglycan polymer (n-1 subunits) + 45.354 H2O + 0.184897 PPi